A KEGG organism pathway
Organism: Brucella vulpis (Prokaryotes > Bacteria > Alphaproteobacteria > Brucella)
Genes are placed on KEGG's reference pathway by orthology. The organism may not use every step.

Reaction sequence 1
(1) Nitrate => Nitrite. Nitrite + Acceptor + H2O <=> Nitrate + Reduced acceptor (R00798, EC 1.7.99.-). Catalysed by nitrate reductase / nitrite oxidoreductase, alpha subunit: narG1 (BF3285c2_0973), narG2 (BF3285c2_0974); nitrate reductase / nitrite oxidoreductase, beta subunit: narH (BF3285c2_0972); nitrate reductase gamma subunit: narI (BF3285c2_0970).
(2) Nitrite => Nitric oxide. Nitric oxide + H2O + Ferricytochrome c <=> Nitrite + Ferrocytochrome c + H+ (R00783, EC 1.7.2.1). Catalysed by nitrite reductase (NO-forming): nirK (BF3285c2_0930). Alternatively: Nitric oxide + H2O + Oxidized azurin <=> Nitrite + Reduced azurin + H+ (R00785, EC 1.7.2.1). Catalysed by nitrite reductase (NO-forming): nirK.
(3) Nitric oxide => Nitrous oxide. 2 Nitric oxide + 2 Ferrocytochrome c + 2 H+ <=> Nitrous oxide + 2 Ferricytochrome c + H2O (R00294, EC 1.7.2.5). Catalysed by nitric oxide reductase subunit C: norC (BF3285c2_0920); nitric oxide reductase subunit B: norB (BF3285c2_0921).
(4) Nitrous oxide => Nitrogen. Nitrogen + 2 Ferricytochrome c + H2O <=> Nitrous oxide + 2 Ferrocytochrome c + 2 H+ (R02804, EC 1.7.2.4). Catalysed by nitrous-oxide reductase: nosZ (BF3285c2_0945).

Further reactions
Nitrate => Nitrite. Nitrate + Hydroquinone <=> Nitrite + Quinone + H2O (R09497, EC 1.7.5.1). Catalysed by nitrate reductase / nitrite oxidoreductase, alpha subunit: narG1, narG2; nitrate reductase / nitrite oxidoreductase, beta subunit: narH; nitrate reductase gamma subunit: narI.

The pathway described above: Nitrogen cycle - Brucella vulpis
KEGG pathway bvl01310
Class: Pathway map

This map is essentially the same as map00910 Nitrogen metabolism, but an emphasis here is how chemical compounds are transformed as a biogeochemical cycle and how different microorganisms are involved in specific transformation processes represented by KEGG module M numbers. They include: nitrogen fixation of converting atmospheric nitrogen to ammonia by diazotrophs, such as Rhizobium and Klebsiella, nitrification or oxidation of ammonia to nitrite and nitrate by denitrifying bacteria, such as Nitrosospira, denitrification or reduction of nitrate ultimately to molecular nitrogen by denitrifying bacteria, such as Pseudomonas, dissimilatory nitrate reduction from nitrate to ammonia by many bacteria including Enterobacteria, and annamox or anaerobic ammonium oxidation for conversion of nitrite and ammonium ion directly to molecular nitrogen by certain Planctomycetota. In the nitrogen cycle, eukaryotes are involved only in the energy-consuming assimilatory nitrate reduction. More details of organism groups responsible for each transformation step can be viewed from Taxonomy mapping.

Modules complete in this genome
Denitrification, nitrate => nitrogen (M00529)
